AGORA2 Staphylococcus aureus M1533: Galactose metabolism
Organism: Staphylococcus aureus M1533
9 reactions and 6 genes.

1. 6-phospho-beta-galactosidase, EC 3.2.1.85
   H2O + Lactose 6-phosphate ⇌ 6-Phospho-D-galactose + D-glucose  (cytosol)

2. 6-phospho-beta-galactosidase, EC 3.2.1.85
   H2O + Lactose 6-phosphate ⇌ 6-Phospho-D-galactose + beta D-glucose  (cytosol)
   Genes: UEI_RS12470

3. galactose-6-phosphate isomerase, EC 5.3.1.26
   6-Phospho-D-galactose ⇌ D-Tagatose 6-phosphate  (cytosol)

4. Galactitol-1-phosphate dehydrogenase, EC 1.1.1.251
   Galactitol 1-phosphate + NAD+ ⇌ H+ + NADH + D-Tagatose 6-phosphate  (cytosol)
   Genes: UEI_RS16200

5. Galactokinase, EC 2.7.1.6
   ATP + D-Galactose → ADP + D-galactopyranose 1-phosphate + H+  (cytosol)

6. UDPglucose-Hexose-1-Phosphate Uridylyltransferase, EC 2.7.7.12
   D-galactopyranose 1-phosphate + UDPglucose ⇌ D-Glucose 1-phosphate + UDP-D-galactose(2-)  (cytosol)

7. UTP-Glucose-1-Phosphate Uridylyltransferase, EC 2.7.7.9
   D-Glucose 1-phosphate + H+ + UTP ⇌ Diphosphate + UDPglucose  (cytosol)
   Genes: UEI_RS13970

8. UDPglucose 4-Epimerase, EC 5.1.3.2
   UDPglucose ⇌ UDP-D-galactose(2-)  (cytosol)
   Genes: UEI_RS15780 or UEI_RS15605

9. Tagatose-bisphosphate aldolase, EC 4.1.2.40
   D-Tagatose 1,6-biphosphate ⇌ Dihydroxyacetone phosphate + Glyceraldehyde 3-phosphate  (cytosol)
   Genes: UEI_RS12485

Genes: UEI_RS12470, UEI_RS13970, UEI_RS16200, UEI_RS12485, UEI_RS15780, UEI_RS15605